Path2Models BMID000000141684: Ubiquinone and other terpenoid-quinone biosynthesis
Organism: Agrobacterium vitis (strain S4 / ATCC BAA-846)
20 reactions and 20 genes.
The model assigns no subsystems; reactions are grouped by the KEGG pathway of their KEGG reaction, so a group may be only a fragment of its pathway. Arrows are two-way because the pipeline did not curate directions.

1. S-adenosyl-L-methionine:3-(all-trans-octaprenyl)benzene-1,2-diol 2-O-methyltransferase, EC 2.1.1.222, 2.1.1.64
   H(+) + 2-methoxy-6-(all-trans-octaprenyl)phenol + S-adenosyl-L-homocysteine <-> S-adenosyl-L-methionine + 3-(all-trans-octaprenyl)benzene-1,2-diol  (intracellular)
   Genes: Avi_3965 or MetaCyc_GH2Y_2977_MONOMER

2. R04987, EC 1.14.13.-
   3-(all-trans-octaprenyl)benzene-1,2-diol + H2O + NADP(+) <-> H(+) + 2-octaprenylphenol + dioxygen + NADPH  (intracellular)
   Genes: Avi_0387 or MetaCyc_GH2Y_309_MONOMER

3. 3-octaprenyl-4-hydroxybenzoate carboxy-lyase, EC 4.1.1.-
   H(+) + 4-hydroxy-3-octaprenylbenzoate <-> CO(2) + 2-octaprenylphenol  (intracellular)
   Genes: Avi_7528 or MetaCyc_GH2Y_4798_MONOMER or MetaCyc_GH2Y_4799_MONOMER

4. 4-hydroxy-3-polyprenylbenzoate carboxy-lyase, EC 4.1.1.-
   H(+) + 4-Hydroxy-3-polyprenylbenzoate <-> CO(2) + 2-Polyprenylphenol  (intracellular)
   Genes: Avi_7528

5. 2-polyprenylphenol,NADPH:oxygen oxidoreductase (6-hydroxylating)
   H2O + NADP(+) + 2-Polyprenyl-6-hydroxyphenol <-> H(+) + dioxygen + 2-Polyprenylphenol + NADPH  (intracellular)
   Genes: Avi_0387

6. 4-Hydroxyphenylpyruvate:oxygen oxidoreductase (hydroxylating,decarboxylating), EC 1.13.11.27
   CO(2) + homogentisate <-> 3-(4-hydroxyphenyl)pyruvate + dioxygen  (intracellular)
   Genes: Avi_5449 or MetaCyc_GH2Y_3686_MONOMER

7. L-tyrosine:2-oxoglutarate aminotransferase, EC 2.6.1.1, 2.6.1.5, 2.6.1.57, 2.6.1.9
   2-oxoglutarate + L-tyrosine zwitterion <-> 3-(4-hydroxyphenyl)pyruvate + L-glutamate  (intracellular)
   Genes: Avi_3150 or Avi_7660 or Avi_1423 or Avi_2955 or Avi_4034 or Avi_9607 or Avi_7524

8. R08773, EC 1.14.13.-
   H2O + 2-Polyprenyl-6-methoxy-1,4-benzoquinone <-> dioxygen + 2-Polyprenyl-6-methoxyphenol  (intracellular)
   Genes: Avi_2163 or Avi_4242

9. S-adenosyl-L-methionine:3-polyprenylcatechol 1-O-methyltransferase, EC 2.1.1.222
   H(+) + S-adenosyl-L-homocysteine + 2-Polyprenyl-6-methoxyphenol <-> S-adenosyl-L-methionine + 2-Polyprenyl-6-hydroxyphenol  (intracellular)
   Genes: Avi_3965

10. R08781, EC 2.1.1.114, 2.1.1.64
   S-adenosyl-L-homocysteine + Ubiquinone <-> S-adenosyl-L-methionine + 2-Polyprenyl-3-methyl-5-hydroxy-6-methoxy-1,4-benzoquinone  (intracellular)
   Genes: Avi_3965

11. R05614, EC 2.1.1.64
   H(+) + S-adenosyl-L-homocysteine + Ubiquinone-8 <-> S-adenosyl-L-methionine + 5-hydroxy-6-methoxy-3-methyl-2-octaprenyl-1,4-benzoquinone  (intracellular)
   Genes: Avi_3965

12. R06859, EC 2.1.1.163
   H(+) + Phylloquinone + S-adenosyl-L-homocysteine <-> S-adenosyl-L-methionine + demethylphylloquinone  (intracellular)
   Genes: Avi_0388

13. S-adenosyl-L-methione:demethylmenaquinone methyltransferase, EC 2.1.1.163
   H(+) + S-adenosyl-L-homocysteine + Menaquinone <-> S-adenosyl-L-methionine + 2-Demethylmenaquinone  (intracellular)
   Genes: Avi_0388

14. R08774, EC 2.1.1.201
   S-adenosyl-L-homocysteine + 2-Polyprenyl-3-methyl-6-methoxy-1,4-benzoquinone <-> S-adenosyl-L-methionine + 2-Polyprenyl-6-methoxy-1,4-benzoquinone  (intracellular)
   Genes: Avi_0388

15. methyltransferase, EC 2.1.1.163, 2.1.1.201
   H(+) + S-adenosyl-L-homocysteine + 2-Octaprenyl-3-methyl-6-methoxy-1,4-benzoquinone <-> S-adenosyl-L-methionine + 6-methoxy-2-octaprenyl-1,4-benzoquinone  (intracellular)
   Genes: Avi_0388

16. R04989, EC 1.14.13.-
   2-methoxy-6-(all-trans-octaprenyl)phenol + dioxygen + NADPH <-> 6-methoxy-2-octaprenyl-1,4-benzoquinone + H2O + NADP(+)  (intracellular)
   Genes: Avi_2163 or Avi_4242

17. Polyisopentenylpyrolinate:4-hydroxybenzoate nonaprenyltransferase, EC 2.5.1.-, 2.5.1.39
   H(+) + diphosphate(3-) + 4-Hydroxy-3-polyprenylbenzoate <-> 4-hydroxybenzoate + all-trans-Polyprenyl diphosphate  (intracellular)
   Genes: Avi_0965

18. all-trans-octaprenyl-diphosphate:4-hydroxybenzoate 3-octaprenyltransferase, EC 2.5.1.-, 2.5.1.39
   4-hydroxybenzoate + all-trans-Octaprenyl diphosphate <-> diphosphate(3-) + 4-hydroxy-3-octaprenylbenzoate  (intracellular)
   Genes: Avi_0965

19. R05616, EC 2.5.1.-, 2.5.1.39
   all-trans-Hexaprenyl diphosphate + 4-hydroxybenzoate <-> diphosphate(3-) + 3-hexaprenyl-4-hydroxybenzoate  (intracellular)

20. solanesyl-diphosphate:4-hydroxybenzoate nonaprenyltransferase, EC 2.5.1.39
   H(+) + diphosphate(3-) + nonaprenyl-4-hydroxybenzoate <-> 4-hydroxybenzoate + Solanesyl diphosphate  (intracellular)

Genes: Avi_3965, MetaCyc_GH2Y_2977_MONOMER, Avi_0387, MetaCyc_GH2Y_309_MONOMER, Avi_7528, MetaCyc_GH2Y_4798_MONOMER, MetaCyc_GH2Y_4799_MONOMER, Avi_5449, MetaCyc_GH2Y_3686_MONOMER, Avi_0965, Avi_0388, Avi_2163, Avi_4242, Avi_3150, Avi_7660, Avi_1423, Avi_2955, Avi_4034, Avi_9607, Avi_7524